Organism: Homo sapiens

## Associated metabolites
PA(20:4(5Z,8Z,11Z,14Z)-OH(20)/20:3(8Z,11Z,14Z)); PA(20:4(5Z,8Z,11Z,14Z)-OH(20)/20:4(5Z,8Z,11Z,14Z)); PA(20:4(5Z,8Z,11Z,14Z)-OH(20)/20:4(8Z,11Z,14Z,17Z)); PA(20:4(5Z,8Z,11Z,14Z)-OH(20)/20:5(5Z,8Z,11Z,14Z,17Z)); PA(20:4(5Z,8Z,11Z,14Z)-OH(20)/21:0); PA(20:4(5Z,8Z,11Z,14Z)-OH(20)/22:0); PA(20:4(5Z,8Z,11Z,14Z)-OH(20)/22:1(13Z)); PA(20:4(5Z,8Z,11Z,14Z)-OH(20)/22:2(13Z,16Z)); PA(20:4(5Z,8Z,11Z,14Z)-OH(20)/22:4(7Z,10Z,13Z,16Z)); PA(20:4(5Z,8Z,11Z,14Z)-OH(20)/22:5(4Z,7Z,10Z,13Z,16Z)); PA(20:4(5Z,8Z,11Z,14Z)-OH(20)/22:5(7Z,10Z,13Z,16Z,19Z)); PA(20:4(5Z,8Z,11Z,14Z)-OH(20)/22:6(4Z,7Z,10Z,13Z,16Z,19Z)); PA(20:4(5Z,8Z,11Z,14Z)-OH(20)/24:0); PA(20:4(5Z,8Z,11Z,14Z)-OH(20)/24:1(15Z)); PA(20:4(5Z,8Z,11Z,14Z)-OH(20)/2:0); PA(20:4(5Z,8Z,11Z,14Z)-OH(20)/8:0); PA(20:4(5Z,8Z,11Z,14Z)-OH(20)/a-13:0); PA(20:4(5Z,8Z,11Z,14Z)-OH(20)/a-15:0); PA(20:4(5Z,8Z,11Z,14Z)-OH(20)/a-17:0); PA(20:4(5Z,8Z,11Z,14Z)-OH(20)/a-21:0); PA(20:4(5Z,8Z,11Z,14Z)-OH(20)/a-25:0); PA(20:4(5Z,8Z,11Z,14Z)-OH(20)/i-12:0); PA(20:4(5Z,8Z,11Z,14Z)-OH(20)/i-13:0); PA(20:4(5Z,8Z,11Z,14Z)-OH(20)/i-14:0); PA(20:4(5Z,8Z,11Z,14Z)-OH(20)/i-15:0); PA(20:4(5Z,8Z,11Z,14Z)-OH(20)/i-16:0); PA(20:4(5Z,8Z,11Z,14Z)-OH(20)/i-17:0); PA(20:4(5Z,8Z,11Z,14Z)-OH(20)/i-18:0); PA(20:4(5Z,8Z,11Z,14Z)-OH(20)/i-19:0); PA(20:4(5Z,8Z,11Z,14Z)-OH(20)/i-20:0); PA(20:4(5Z,8Z,11Z,14Z)-OH(20)/i-21:0); PA(20:4(5Z,8Z,11Z,14Z)-OH(20)/i-22:0); PA(20:4(5Z,8Z,11Z,14Z)-OH(20)/i-24:0); PA(20:4(5Z,8Z,11Z,14Z)-OH(20)/P-16:0); PA(20:4(5Z,8Z,11Z,14Z)/14:0); PA(20:4(5Z,8Z,11Z,14Z)/14:1(9Z)); PA(20:4(5Z,8Z,11Z,14Z)/15:0); PA(20:4(5Z,8Z,11Z,14Z)/16:0); PA(20:4(5Z,8Z,11Z,14Z)/16:1(9Z)); PA(20:4(5Z,8Z,11Z,14Z)/18:0); PA(20:4(5Z,8Z,11Z,14Z)/18:1(11Z)); PA(20:4(5Z,8Z,11Z,14Z)/18:1(12Z)-2OH(9,10)); PA(20:4(5Z,8Z,11Z,14Z)/18:1(12Z)-O(9S,10R)); PA(20:4(5Z,8Z,11Z,14Z)/18:1(9Z)); PA(20:4(5Z,8Z,11Z,14Z)/18:1(9Z)-O(12,13)); PA(20:4(5Z,8Z,11Z,14Z)/18:2(10E,12Z)+=O(9)); PA(20:4(5Z,8Z,11Z,14Z)/18:2(9Z,11E)+=O(13)); PA(20:4(5Z,8Z,11Z,14Z)/18:2(9Z,12Z)); PA(20:4(5Z,8Z,11Z,14Z)/18:3(10,12,15)-OH(9)); PA(20:4(5Z,8Z,11Z,14Z)/18:3(6Z,9Z,12Z)); PA(20:4(5Z,8Z,11Z,14Z)/18:3(9,11,15)-OH(13)); PA(20:4(5Z,8Z,11Z,14Z)/18:3(9Z,12Z,15Z)); PA(20:4(5Z,8Z,11Z,14Z)/18:4(6Z,9Z,12Z,15Z)); PA(20:4(5Z,8Z,11Z,14Z)/20:0); PA(20:4(5Z,8Z,11Z,14Z)/20:1(11Z)); PA(20:4(5Z,8Z,11Z,14Z)/20:2(11Z,14Z)); PA(20:4(5Z,8Z,11Z,14Z)/20:3(5Z,11Z,14Z)-O(8,9)); PA(20:4(5Z,8Z,11Z,14Z)/20:3(5Z,8Z,11Z)); PA(20:4(5Z,8Z,11Z,14Z)/20:3(5Z,8Z,11Z)-O(14R,15S)); PA(20:4(5Z,8Z,11Z,14Z)/20:3(5Z,8Z,14Z)-O(11S,12R)); PA(20:4(5Z,8Z,11Z,14Z)/20:3(6,8,11)-OH(5)); PA(20:4(5Z,8Z,11Z,14Z)/20:3(8Z,11Z,14Z)); PA(20:4(5Z,8Z,11Z,14Z)/20:3(8Z,11Z,14Z)-2OH(5,6)); PA(20:4(5Z,8Z,11Z,14Z)/20:3(8Z,11Z,14Z)-O(5,6)); PA(20:4(5Z,8Z,11Z,14Z)/20:4(5E,8Z,12Z,14Z)-OH(11R)); PA(20:4(5Z,8Z,11Z,14Z)/20:4(5Z,7E,11Z,14Z)-OH(9)); PA(20:4(5Z,8Z,11Z,14Z)/20:4(5Z,8Z,10E,14Z)-OH(12S)); PA(20:4(5Z,8Z,11Z,14Z)/20:4(5Z,8Z,11Z,13E)+=O(15)); PA(20:4(5Z,8Z,11Z,14Z)/20:4(5Z,8Z,11Z,13E)-OH(15S)); PA(20:4(5Z,8Z,11Z,14Z)/20:4(5Z,8Z,11Z,14Z)); PA(20:4(5Z,8Z,11Z,14Z)/20:4(5Z,8Z,11Z,14Z)-OH(16R)); PA(20:4(5Z,8Z,11Z,14Z)/20:4(5Z,8Z,11Z,14Z)-OH(17)); PA(20:4(5Z,8Z,11Z,14Z)/20:4(5Z,8Z,11Z,14Z)-OH(18R)); PA(20:4(5Z,8Z,11Z,14Z)/20:4(5Z,8Z,11Z,14Z)-OH(19S)); PA(20:4(5Z,8Z,11Z,14Z)/20:4(5Z,8Z,11Z,14Z)-OH(20)); PA(20:4(5Z,8Z,11Z,14Z)/20:4(6E,8Z,11Z,13E)-2OH(5S,15S)); PA(20:4(5Z,8Z,11Z,14Z)/20:4(6E,8Z,11Z,14Z)+=O(5)); PA(20:4(5Z,8Z,11Z,14Z)/20:4(6E,8Z,11Z,14Z)-OH(5S)); PA(20:4(5Z,8Z,11Z,14Z)/20:4(6Z,8E,10E,14Z)-2OH(5S,12R)); PA(20:4(5Z,8Z,11Z,14Z)/20:4(7E,9E,11Z,13E)-3OH(5S,6R,15S)); PA(20:4(5Z,8Z,11Z,14Z)/20:4(8Z,11Z,14Z,17Z)); PA(20:4(5Z,8Z,11Z,14Z)/20:4(8Z,11Z,14Z,17Z)-2OH(5S,6R)); PA(20:4(5Z,8Z,11Z,14Z)/20:5(5Z,8Z,10E,14Z,17Z)-OH(12)); PA(20:4(5Z,8Z,11Z,14Z)/20:5(5Z,8Z,11Z,14Z,16E)-OH(18)); PA(20:4(5Z,8Z,11Z,14Z)/20:5(5Z,8Z,11Z,14Z,16E)-OH(18R)); PA(20:4(5Z,8Z,11Z,14Z)/20:5(5Z,8Z,11Z,14Z,17Z)); PA(20:4(5Z,8Z,11Z,14Z)/20:5(6E,8Z,11Z,14Z,17Z)-OH(5)); PA(20:4(5Z,8Z,11Z,14Z)/20:5(7Z,9Z,11E,13E,17Z)-3OH(5,6,15)); PA(20:4(5Z,8Z,11Z,14Z)/22:0); PA(20:4(5Z,8Z,11Z,14Z)/22:1(13Z)); PA(20:4(5Z,8Z,11Z,14Z)/22:2(13Z,16Z)); PA(20:4(5Z,8Z,11Z,14Z)/22:4(7Z,10Z,13Z,16Z)); PA(20:4(5Z,8Z,11Z,14Z)/22:5(4Z,7Z,10Z,13Z,16Z)); PA(20:4(5Z,8Z,11Z,14Z)/22:5(4Z,7Z,10Z,13Z,19Z)-O(16,17)); PA(20:4(5Z,8Z,11Z,14Z)/22:5(7Z,10Z,13Z,16Z,19Z)); PA(20:4(5Z,8Z,11Z,14Z)/22:6(4Z,7Z,10Z,12E,16Z,19Z)-OH(14)); PA(20:4(5Z,8Z,11Z,14Z)/22:6(4Z,7Z,10Z,13E,15E,19Z)-OH(17)); PA(20:4(5Z,8Z,11Z,14Z)/22:6(4Z,7Z,10Z,13Z,16Z,19Z)); PA(20:4(5Z,8Z,11Z,14Z)/22:6(4Z,7Z,11E,13Z,15E,19Z)-2OH(10S,17)); PA(20:4(5Z,8Z,11Z,14Z)/22:6(4Z,8Z,10Z,13Z,16Z,19Z)-OH(7)); PA(20:4(5Z,8Z,11Z,14Z)/22:6(5Z,7Z,10Z,13Z,16Z,19Z)-OH(4)); PA(20:4(5Z,8Z,11Z,14Z)/22:6(5Z,8E,10Z,13Z,15E,19Z)-2OH(7S, 17S)); PA(20:4(5Z,8Z,11Z,14Z)/24:0); PA(20:4(5Z,8Z,11Z,14Z)/24:1(15Z)); PA(20:4(5Z,8Z,11Z,14Z)/5-iso PGF2VI); PA(20:4(5Z,8Z,11Z,14Z)/6 keto-PGF1alpha); PA(20:4(5Z,8Z,11Z,14Z)/LTE4); PA(20:4(5Z,8Z,11Z,14Z)/PGD1); PA(20:4(5Z,8Z,11Z,14Z)/PGD2); PA(20:4(5Z,8Z,11Z,14Z)/PGE1); PA(20:4(5Z,8Z,11Z,14Z)/PGE2); PA(20:4(5Z,8Z,11Z,14Z)/PGF1alpha); PA(20:4(5Z,8Z,11Z,14Z)/PGF2alpha); PA(20:4(5Z,8Z,11Z,14Z)/PGJ2); PA(20:4(5Z,8Z,11Z,14Z)/TXB2); PA(20:4(6E,8Z,11Z,13E)-2OH(5S,15S)/10:0); PA(20:4(6E,8Z,11Z,13E)-2OH(5S,15S)/12:0); PA(20:4(6E,8Z,11Z,13E)-2OH(5S,15S)/13:0); PA(20:4(6E,8Z,11Z,13E)-2OH(5S,15S)/14:0); PA(20:4(6E,8Z,11Z,13E)-2OH(5S,15S)/14:1(9Z)); PA(20:4(6E,8Z,11Z,13E)-2OH(5S,15S)/15:0); PA(20:4(6E,8Z,11Z,13E)-2OH(5S,15S)/16:0); PA(20:4(6E,8Z,11Z,13E)-2OH(5S,15S)/16:1(9Z)); PA(20:4(6E,8Z,11Z,13E)-2OH(5S,15S)/17:0); PA(20:4(6E,8Z,11Z,13E)-2OH(5S,15S)/18:0); PA(20:4(6E,8Z,11Z,13E)-2OH(5S,15S)/18:1(11Z)); PA(20:4(6E,8Z,11Z,13E)-2OH(5S,15S)/18:1(9Z)); PA(20:4(6E,8Z,11Z,13E)-2OH(5S,15S)/18:2(9Z,11Z)); PA(20:4(6E,8Z,11Z,13E)-2OH(5S,15S)/18:2(9Z,12Z)); PA(20:4(6E,8Z,11Z,13E)-2OH(5S,15S)/18:3(6Z,9Z,12Z)); PA(20:4(6E,8Z,11Z,13E)-2OH(5S,15S)/18:3(9Z,12Z,15Z)); PA(20:4(6E,8Z,11Z,13E)-2OH(5S,15S)/18:4(6Z,9Z,12Z,15Z)); PA(20:4(6E,8Z,11Z,13E)-2OH(5S,15S)/19:0); PA(20:4(6E,8Z,11Z,13E)-2OH(5S,15S)/19:2(10Z,13Z)); PA(20:4(6E,8Z,11Z,13E)-2OH(5S,15S)/20:0); PA(20:4(6E,8Z,11Z,13E)-2OH(5S,15S)/20:1(11Z)); PA(20:4(6E,8Z,11Z,13E)-2OH(5S,15S)/20:2(11Z,14Z)); PA(20:4(6E,8Z,11Z,13E)-2OH(5S,15S)/20:3(5Z,8Z,11Z)); PA(20:4(6E,8Z,11Z,13E)-2OH(5S,15S)/20:3(8Z,11Z,14Z)); PA(20:4(6E,8Z,11Z,13E)-2OH(5S,15S)/20:4(5Z,8Z,11Z,14Z)); PA(20:4(6E,8Z,11Z,13E)-2OH(5S,15S)/20:4(8Z,11Z,14Z,17Z)); PA(20:4(6E,8Z,11Z,13E)-2OH(5S,15S)/20:5(5Z,8Z,11Z,14Z,17Z)); PA(20:4(6E,8Z,11Z,13E)-2OH(5S,15S)/21:0); PA(20:4(6E,8Z,11Z,13E)-2OH(5S,15S)/22:0); PA(20:4(6E,8Z,11Z,13E)-2OH(5S,15S)/22:1(13Z)); PA(20:4(6E,8Z,11Z,13E)-2OH(5S,15S)/22:2(13Z,16Z)); PA(20:4(6E,8Z,11Z,13E)-2OH(5S,15S)/22:4(7Z,10Z,13Z,16Z)); PA(20:4(6E,8Z,11Z,13E)-2OH(5S,15S)/22:5(4Z,7Z,10Z,13Z,16Z)); PA(20:4(6E,8Z,11Z,13E)-2OH(5S,15S)/22:5(7Z,10Z,13Z,16Z,19Z)); PA(20:4(6E,8Z,11Z,13E)-2OH(5S,15S)/22:6(4Z,7Z,10Z,13Z,16Z,19Z)); PA(20:4(6E,8Z,11Z,13E)-2OH(5S,15S)/24:0); PA(20:4(6E,8Z,11Z,13E)-2OH(5S,15S)/24:1(15Z)); PA(20:4(6E,8Z,11Z,13E)-2OH(5S,15S)/2:0); PA(20:4(6E,8Z,11Z,13E)-2OH(5S,15S)/8:0); PA(20:4(6E,8Z,11Z,13E)-2OH(5S,15S)/a-13:0); PA(20:4(6E,8Z,11Z,13E)-2OH(5S,15S)/a-15:0); PA(20:4(6E,8Z,11Z,13E)-2OH(5S,15S)/a-17:0); PA(20:4(6E,8Z,11Z,13E)-2OH(5S,15S)/a-21:0); PA(20:4(6E,8Z,11Z,13E)-2OH(5S,15S)/a-25:0); PA(20:4(6E,8Z,11Z,13E)-2OH(5S,15S)/i-12:0); PA(20:4(6E,8Z,11Z,13E)-2OH(5S,15S)/i-13:0); PA(20:4(6E,8Z,11Z,13E)-2OH(5S,15S)/i-14:0); PA(20:4(6E,8Z,11Z,13E)-2OH(5S,15S)/i-15:0); PA(20:4(6E,8Z,11Z,13E)-2OH(5S,15S)/i-16:0); PA(20:4(6E,8Z,11Z,13E)-2OH(5S,15S)/i-17:0); PA(20:4(6E,8Z,11Z,13E)-2OH(5S,15S)/i-18:0); PA(20:4(6E,8Z,11Z,13E)-2OH(5S,15S)/i-19:0); PA(20:4(6E,8Z,11Z,13E)-2OH(5S,15S)/i-20:0); PA(20:4(6E,8Z,11Z,13E)-2OH(5S,15S)/i-21:0); PA(20:4(6E,8Z,11Z,13E)-2OH(5S,15S)/i-22:0); PA(20:4(6E,8Z,11Z,13E)-2OH(5S,15S)/i-24:0); PA(20:4(6E,8Z,11Z,13E)-2OH(5S,15S)/P-16:0); PA(20:4(6E,8Z,11Z,14Z)+=O(5)/10:0); PA(20:4(6E,8Z,11Z,14Z)+=O(5)/12:0); PA(20:4(6E,8Z,11Z,14Z)+=O(5)/13:0); PA(20:4(6E,8Z,11Z,14Z)+=O(5)/14:0); PA(20:4(6E,8Z,11Z,14Z)+=O(5)/14:1(9Z)); PA(20:4(6E,8Z,11Z,14Z)+=O(5)/15:0); PA(20:4(6E,8Z,11Z,14Z)+=O(5)/16:0); PA(20:4(6E,8Z,11Z,14Z)+=O(5)/16:1(9Z)); PA(20:4(6E,8Z,11Z,14Z)+=O(5)/17:0); PA(20:4(6E,8Z,11Z,14Z)+=O(5)/18:0); PA(20:4(6E,8Z,11Z,14Z)+=O(5)/18:1(11Z)); PA(20:4(6E,8Z,11Z,14Z)+=O(5)/18:1(9Z)); PA(20:4(6E,8Z,11Z,14Z)+=O(5)/18:2(9Z,11Z)); PA(20:4(6E,8Z,11Z,14Z)+=O(5)/18:2(9Z,12Z)); PA(20:4(6E,8Z,11Z,14Z)+=O(5)/18:3(6Z,9Z,12Z)); PA(20:4(6E,8Z,11Z,14Z)+=O(5)/18:3(9Z,12Z,15Z)); PA(20:4(6E,8Z,11Z,14Z)+=O(5)/18:4(6Z,9Z,12Z,15Z)); PA(20:4(6E,8Z,11Z,14Z)+=O(5)/19:0); PA(20:4(6E,8Z,11Z,14Z)+=O(5)/19:2(10Z,13Z)); PA(20:4(6E,8Z,11Z,14Z)+=O(5)/20:0); PA(20:4(6E,8Z,11Z,14Z)+=O(5)/20:1(11Z)); PA(20:4(6E,8Z,11Z,14Z)+=O(5)/20:2(11Z,14Z)); PA(20:4(6E,8Z,11Z,14Z)+=O(5)/20:3(5Z,8Z,11Z)); PA(20:4(6E,8Z,11Z,14Z)+=O(5)/20:3(8Z,11Z,14Z)); PA(20:4(6E,8Z,11Z,14Z)+=O(5)/20:4(5Z,8Z,11Z,14Z)); PA(20:4(6E,8Z,11Z,14Z)+=O(5)/20:4(8Z,11Z,14Z,17Z)); PA(20:4(6E,8Z,11Z,14Z)+=O(5)/20:5(5Z,8Z,11Z,14Z,17Z)); PA(20:4(6E,8Z,11Z,14Z)+=O(5)/21:0); PA(20:4(6E,8Z,11Z,14Z)+=O(5)/22:0); PA(20:4(6E,8Z,11Z,14Z)+=O(5)/22:1(13Z)); PA(20:4(6E,8Z,11Z,14Z)+=O(5)/22:2(13Z,16Z)); PA(20:4(6E,8Z,11Z,14Z)+=O(5)/22:4(7Z,10Z,13Z,16Z)); PA(20:4(6E,8Z,11Z,14Z)+=O(5)/22:5(4Z,7Z,10Z,13Z,16Z)); PA(20:4(6E,8Z,11Z,14Z)+=O(5)/22:5(7Z,10Z,13Z,16Z,19Z)); PA(20:4(6E,8Z,11Z,14Z)+=O(5)/22:6(4Z,7Z,10Z,13Z,16Z,19Z)); PA(20:4(6E,8Z,11Z,14Z)+=O(5)/24:0); PA(20:4(6E,8Z,11Z,14Z)+=O(5)/24:1(15Z)); PA(20:4(6E,8Z,11Z,14Z)+=O(5)/2:0); PA(20:4(6E,8Z,11Z,14Z)+=O(5)/8:0); PA(20:4(6E,8Z,11Z,14Z)+=O(5)/a-13:0); PA(20:4(6E,8Z,11Z,14Z)+=O(5)/a-15:0); PA(20:4(6E,8Z,11Z,14Z)+=O(5)/a-17:0); PA(20:4(6E,8Z,11Z,14Z)+=O(5)/a-21:0); PA(20:4(6E,8Z,11Z,14Z)+=O(5)/a-25:0); PA(20:4(6E,8Z,11Z,14Z)+=O(5)/i-12:0); PA(20:4(6E,8Z,11Z,14Z)+=O(5)/i-13:0); PA(20:4(6E,8Z,11Z,14Z)+=O(5)/i-14:0); PA(20:4(6E,8Z,11Z,14Z)+=O(5)/i-15:0); PA(20:4(6E,8Z,11Z,14Z)+=O(5)/i-16:0); PA(20:4(6E,8Z,11Z,14Z)+=O(5)/i-17:0); PA(20:4(6E,8Z,11Z,14Z)+=O(5)/i-18:0); PA(20:4(6E,8Z,11Z,14Z)+=O(5)/i-19:0); PA(20:4(6E,8Z,11Z,14Z)+=O(5)/i-20:0); PA(20:4(6E,8Z,11Z,14Z)+=O(5)/i-21:0); PA(20:4(6E,8Z,11Z,14Z)+=O(5)/i-22:0); PA(20:4(6E,8Z,11Z,14Z)+=O(5)/i-24:0); PA(20:4(6E,8Z,11Z,14Z)+=O(5)/P-16:0); PA(20:4(6E,8Z,11Z,14Z)-OH(5S)/10:0); PA(20:4(6E,8Z,11Z,14Z)-OH(5S)/12:0); PA(20:4(6E,8Z,11Z,14Z)-OH(5S)/13:0); PA(20:4(6E,8Z,11Z,14Z)-OH(5S)/14:0); PA(20:4(6E,8Z,11Z,14Z)-OH(5S)/14:1(9Z)); PA(20:4(6E,8Z,11Z,14Z)-OH(5S)/15:0); PA(20:4(6E,8Z,11Z,14Z)-OH(5S)/16:0); PA(20:4(6E,8Z,11Z,14Z)-OH(5S)/16:1(9Z)); PA(20:4(6E,8Z,11Z,14Z)-OH(5S)/17:0); PA(20:4(6E,8Z,11Z,14Z)-OH(5S)/18:0); PA(20:4(6E,8Z,11Z,14Z)-OH(5S)/18:1(11Z)); PA(20:4(6E,8Z,11Z,14Z)-OH(5S)/18:1(9Z)); PA(20:4(6E,8Z,11Z,14Z)-OH(5S)/18:2(9Z,11Z)); PA(20:4(6E,8Z,11Z,14Z)-OH(5S)/18:2(9Z,12Z)); PA(20:4(6E,8Z,11Z,14Z)-OH(5S)/18:3(6Z,9Z,12Z)); PA(20:4(6E,8Z,11Z,14Z)-OH(5S)/18:3(9Z,12Z,15Z)); PA(20:4(6E,8Z,11Z,14Z)-OH(5S)/18:4(6Z,9Z,12Z,15Z)); PA(20:4(6E,8Z,11Z,14Z)-OH(5S)/19:0); PA(20:4(6E,8Z,11Z,14Z)-OH(5S)/19:2(10Z,13Z)); PA(20:4(6E,8Z,11Z,14Z)-OH(5S)/20:0); PA(20:4(6E,8Z,11Z,14Z)-OH(5S)/20:1(11Z)); PA(20:4(6E,8Z,11Z,14Z)-OH(5S)/20:2(11Z,14Z)); PA(20:4(6E,8Z,11Z,14Z)-OH(5S)/20:3(5Z,8Z,11Z)); PA(20:4(6E,8Z,11Z,14Z)-OH(5S)/20:3(8Z,11Z,14Z)); PA(20:4(6E,8Z,11Z,14Z)-OH(5S)/20:4(5Z,8Z,11Z,14Z)); PA(20:4(6E,8Z,11Z,14Z)-OH(5S)/20:4(8Z,11Z,14Z,17Z)); PA(20:4(6E,8Z,11Z,14Z)-OH(5S)/20:5(5Z,8Z,11Z,14Z,17Z)); PA(20:4(6E,8Z,11Z,14Z)-OH(5S)/21:0); PA(20:4(6E,8Z,11Z,14Z)-OH(5S)/22:0); PA(20:4(6E,8Z,11Z,14Z)-OH(5S)/22:1(13Z)); PA(20:4(6E,8Z,11Z,14Z)-OH(5S)/22:2(13Z,16Z)); PA(20:4(6E,8Z,11Z,14Z)-OH(5S)/22:4(7Z,10Z,13Z,16Z)); PA(20:4(6E,8Z,11Z,14Z)-OH(5S)/22:5(4Z,7Z,10Z,13Z,16Z)); PA(20:4(6E,8Z,11Z,14Z)-OH(5S)/22:5(7Z,10Z,13Z,16Z,19Z)); PA(20:4(6E,8Z,11Z,14Z)-OH(5S)/22:6(4Z,7Z,10Z,13Z,16Z,19Z)); PA(20:4(6E,8Z,11Z,14Z)-OH(5S)/24:0); PA(20:4(6E,8Z,11Z,14Z)-OH(5S)/24:1(15Z)); PA(20:4(6E,8Z,11Z,14Z)-OH(5S)/2:0); PA(20:4(6E,8Z,11Z,14Z)-OH(5S)/8:0); PA(20:4(6E,8Z,11Z,14Z)-OH(5S)/a-13:0); PA(20:4(6E,8Z,11Z,14Z)-OH(5S)/a-15:0); PA(20:4(6E,8Z,11Z,14Z)-OH(5S)/a-17:0); PA(20:4(6E,8Z,11Z,14Z)-OH(5S)/a-21:0); PA(20:4(6E,8Z,11Z,14Z)-OH(5S)/a-25:0); PA(20:4(6E,8Z,11Z,14Z)-OH(5S)/i-12:0); PA(20:4(6E,8Z,11Z,14Z)-OH(5S)/i-13:0); PA(20:4(6E,8Z,11Z,14Z)-OH(5S)/i-14:0); PA(20:4(6E,8Z,11Z,14Z)-OH(5S)/i-15:0); PA(20:4(6E,8Z,11Z,14Z)-OH(5S)/i-16:0); PA(20:4(6E,8Z,11Z,14Z)-OH(5S)/i-17:0); PA(20:4(6E,8Z,11Z,14Z)-OH(5S)/i-18:0); PA(20:4(6E,8Z,11Z,14Z)-OH(5S)/i-19:0); PA(20:4(6E,8Z,11Z,14Z)-OH(5S)/i-20:0); PA(20:4(6E,8Z,11Z,14Z)-OH(5S)/i-21:0); PA(20:4(6E,8Z,11Z,14Z)-OH(5S)/i-22:0); PA(20:4(6E,8Z,11Z,14Z)-OH(5S)/i-24:0); PA(20:4(6E,8Z,11Z,14Z)-OH(5S)/P-16:0); PA(20:4(6Z,8E,10E,14Z)-2OH(5S,12R)/10:0); PA(20:4(6Z,8E,10E,14Z)-2OH(5S,12R)/12:0); PA(20:4(6Z,8E,10E,14Z)-2OH(5S,12R)/13:0); PA(20:4(6Z,8E,10E,14Z)-2OH(5S,12R)/14:0); PA(20:4(6Z,8E,10E,14Z)-2OH(5S,12R)/14:1(9Z)); PA(20:4(6Z,8E,10E,14Z)-2OH(5S,12R)/15:0); PA(20:4(6Z,8E,10E,14Z)-2OH(5S,12R)/16:0); PA(20:4(6Z,8E,10E,14Z)-2OH(5S,12R)/16:1(9Z)); PA(20:4(6Z,8E,10E,14Z)-2OH(5S,12R)/17:0); PA(20:4(6Z,8E,10E,14Z)-2OH(5S,12R)/18:0); PA(20:4(6Z,8E,10E,14Z)-2OH(5S,12R)/18:1(11Z)); PA(20:4(6Z,8E,10E,14Z)-2OH(5S,12R)/18:1(9Z)); PA(20:4(6Z,8E,10E,14Z)-2OH(5S,12R)/18:2(9Z,11Z)); PA(20:4(6Z,8E,10E,14Z)-2OH(5S,12R)/18:2(9Z,12Z)); PA(20:4(6Z,8E,10E,14Z)-2OH(5S,12R)/18:3(6Z,9Z,12Z)); PA(20:4(6Z,8E,10E,14Z)-2OH(5S,12R)/18:3(9Z,12Z,15Z)); PA(20:4(6Z,8E,10E,14Z)-2OH(5S,12R)/18:4(6Z,9Z,12Z,15Z)); PA(20:4(6Z,8E,10E,14Z)-2OH(5S,12R)/19:0); PA(20:4(6Z,8E,10E,14Z)-2OH(5S,12R)/19:2(10Z,13Z)); PA(20:4(6Z,8E,10E,14Z)-2OH(5S,12R)/20:0); PA(20:4(6Z,8E,10E,14Z)-2OH(5S,12R)/20:1(11Z)); PA(20:4(6Z,8E,10E,14Z)-2OH(5S,12R)/20:2(11Z,14Z)); PA(20:4(6Z,8E,10E,14Z)-2OH(5S,12R)/20:3(5Z,8Z,11Z)); PA(20:4(6Z,8E,10E,14Z)-2OH(5S,12R)/20:3(8Z,11Z,14Z)); PA(20:4(6Z,8E,10E,14Z)-2OH(5S,12R)/20:4(5Z,8Z,11Z,14Z)); PA(20:4(6Z,8E,10E,14Z)-2OH(5S,12R)/20:4(8Z,11Z,14Z,17Z)); PA(20:4(6Z,8E,10E,14Z)-2OH(5S,12R)/20:5(5Z,8Z,11Z,14Z,17Z)); PA(20:4(6Z,8E,10E,14Z)-2OH(5S,12R)/21:0); PA(20:4(6Z,8E,10E,14Z)-2OH(5S,12R)/22:0); PA(20:4(6Z,8E,10E,14Z)-2OH(5S,12R)/22:1(13Z)); PA(20:4(6Z,8E,10E,14Z)-2OH(5S,12R)/22:2(13Z,16Z)); PA(20:4(6Z,8E,10E,14Z)-2OH(5S,12R)/22:4(7Z,10Z,13Z,16Z)); PA(20:4(6Z,8E,10E,14Z)-2OH(5S,12R)/22:5(4Z,7Z,10Z,13Z,16Z)); PA(20:4(6Z,8E,10E,14Z)-2OH(5S,12R)/22:5(7Z,10Z,13Z,16Z,19Z)); PA(20:4(6Z,8E,10E,14Z)-2OH(5S,12R)/22:6(4Z,7Z,10Z,13Z,16Z,19Z)); PA(20:4(6Z,8E,10E,14Z)-2OH(5S,12R)/24:0); PA(20:4(6Z,8E,10E,14Z)-2OH(5S,12R)/24:1(15Z)); PA(20:4(6Z,8E,10E,14Z)-2OH(5S,12R)/2:0); PA(20:4(6Z,8E,10E,14Z)-2OH(5S,12R)/8:0); PA(20:4(6Z,8E,10E,14Z)-2OH(5S,12R)/a-13:0); PA(20:4(6Z,8E,10E,14Z)-2OH(5S,12R)/a-15:0); PA(20:4(6Z,8E,10E,14Z)-2OH(5S,12R)/a-17:0); PA(20:4(6Z,8E,10E,14Z)-2OH(5S,12R)/a-21:0); PA(20:4(6Z,8E,10E,14Z)-2OH(5S,12R)/a-25:0); PA(20:4(6Z,8E,10E,14Z)-2OH(5S,12R)/i-12:0); PA(20:4(6Z,8E,10E,14Z)-2OH(5S,12R)/i-13:0); PA(20:4(6Z,8E,10E,14Z)-2OH(5S,12R)/i-14:0); PA(20:4(6Z,8E,10E,14Z)-2OH(5S,12R)/i-15:0); PA(20:4(6Z,8E,10E,14Z)-2OH(5S,12R)/i-16:0); PA(20:4(6Z,8E,10E,14Z)-2OH(5S,12R)/i-17:0); PA(20:4(6Z,8E,10E,14Z)-2OH(5S,12R)/i-18:0); PA(20:4(6Z,8E,10E,14Z)-2OH(5S,12R)/i-19:0); PA(20:4(6Z,8E,10E,14Z)-2OH(5S,12R)/i-20:0); PA(20:4(6Z,8E,10E,14Z)-2OH(5S,12R)/i-21:0); PA(20:4(6Z,8E,10E,14Z)-2OH(5S,12R)/i-22:0); PA(20:4(6Z,8E,10E,14Z)-2OH(5S,12R)/i-24:0); PA(20:4(6Z,8E,10E,14Z)-2OH(5S,12R)/P-16:0); PA(20:4(7E,9E,11Z,13E)-3OH(5S,6R,15S)/10:0); PA(20:4(7E,9E,11Z,13E)-3OH(5S,6R,15S)/12:0); PA(20:4(7E,9E,11Z,13E)-3OH(5S,6R,15S)/13:0); PA(20:4(7E,9E,11Z,13E)-3OH(5S,6R,15S)/14:0); PA(20:4(7E,9E,11Z,13E)-3OH(5S,6R,15S)/14:1(9Z)); PA(20:4(7E,9E,11Z,13E)-3OH(5S,6R,15S)/15:0); PA(20:4(7E,9E,11Z,13E)-3OH(5S,6R,15S)/16:0); PA(20:4(7E,9E,11Z,13E)-3OH(5S,6R,15S)/16:1(9Z)); PA(20:4(7E,9E,11Z,13E)-3OH(5S,6R,15S)/17:0); PA(20:4(7E,9E,11Z,13E)-3OH(5S,6R,15S)/18:0); PA(20:4(7E,9E,11Z,13E)-3OH(5S,6R,15S)/18:1(11Z)); PA(20:4(7E,9E,11Z,13E)-3OH(5S,6R,15S)/18:1(9Z)); PA(20:4(7E,9E,11Z,13E)-3OH(5S,6R,15S)/18:2(9Z,11Z)); PA(20:4(7E,9E,11Z,13E)-3OH(5S,6R,15S)/18:2(9Z,12Z)); PA(20:4(7E,9E,11Z,13E)-3OH(5S,6R,15S)/18:3(6Z,9Z,12Z)); PA(20:4(7E,9E,11Z,13E)-3OH(5S,6R,15S)/18:3(9Z,12Z,15Z)); PA(20:4(7E,9E,11Z,13E)-3OH(5S,6R,15S)/18:4(6Z,9Z,12Z,15Z)); PA(20:4(7E,9E,11Z,13E)-3OH(5S,6R,15S)/19:0); PA(20:4(7E,9E,11Z,13E)-3OH(5S,6R,15S)/19:2(10Z,13Z)); PA(20:4(7E,9E,11Z,13E)-3OH(5S,6R,15S)/20:0); PA(20:4(7E,9E,11Z,13E)-3OH(5S,6R,15S)/20:1(11Z)); PA(20:4(7E,9E,11Z,13E)-3OH(5S,6R,15S)/20:2(11Z,14Z)); PA(20:4(7E,9E,11Z,13E)-3OH(5S,6R,15S)/20:3(5Z,8Z,11Z)); PA(20:4(7E,9E,11Z,13E)-3OH(5S,6R,15S)/20:3(8Z,11Z,14Z)); PA(20:4(7E,9E,11Z,13E)-3OH(5S,6R,15S)/20:4(5Z,8Z,11Z,14Z)); PA(20:4(7E,9E,11Z,13E)-3OH(5S,6R,15S)/20:4(8Z,11Z,14Z,17Z)); PA(20:4(7E,9E,11Z,13E)-3OH(5S,6R,15S)/20:5(5Z,8Z,11Z,14Z,17Z)); PA(20:4(7E,9E,11Z,13E)-3OH(5S,6R,15S)/21:0); PA(20:4(7E,9E,11Z,13E)-3OH(5S,6R,15S)/22:0); PA(20:4(7E,9E,11Z,13E)-3OH(5S,6R,15S)/22:1(13Z)); PA(20:4(7E,9E,11Z,13E)-3OH(5S,6R,15S)/22:2(13Z,16Z)); PA(20:4(7E,9E,11Z,13E)-3OH(5S,6R,15S)/22:4(7Z,10Z,13Z,16Z)); PA(20:4(7E,9E,11Z,13E)-3OH(5S,6R,15S)/22:5(4Z,7Z,10Z,13Z,16Z)); PA(20:4(7E,9E,11Z,13E)-3OH(5S,6R,15S)/22:5(7Z,10Z,13Z,16Z,19Z)); PA(20:4(7E,9E,11Z,13E)-3OH(5S,6R,15S)/22:6(4Z,7Z,10Z,13Z,16Z,19Z)); PA(20:4(7E,9E,11Z,13E)-3OH(5S,6R,15S)/24:0); PA(20:4(7E,9E,11Z,13E)-3OH(5S,6R,15S)/24:1(15Z)); PA(20:4(7E,9E,11Z,13E)-3OH(5S,6R,15S)/2:0); PA(20:4(7E,9E,11Z,13E)-3OH(5S,6R,15S)/8:0); PA(20:4(7E,9E,11Z,13E)-3OH(5S,6R,15S)/a-13:0); PA(20:4(7E,9E,11Z,13E)-3OH(5S,6R,15S)/a-15:0); PA(20:4(7E,9E,11Z,13E)-3OH(5S,6R,15S)/a-17:0); PA(20:4(7E,9E,11Z,13E)-3OH(5S,6R,15S)/a-21:0); PA(20:4(7E,9E,11Z,13E)-3OH(5S,6R,15S)/a-25:0); PA(20:4(7E,9E,11Z,13E)-3OH(5S,6R,15S)/i-12:0); PA(20:4(7E,9E,11Z,13E)-3OH(5S,6R,15S)/i-13:0); PA(20:4(7E,9E,11Z,13E)-3OH(5S,6R,15S)/i-14:0); PA(20:4(7E,9E,11Z,13E)-3OH(5S,6R,15S)/i-15:0); PA(20:4(7E,9E,11Z,13E)-3OH(5S,6R,15S)/i-16:0); PA(20:4(7E,9E,11Z,13E)-3OH(5S,6R,15S)/i-17:0); PA(20:4(7E,9E,11Z,13E)-3OH(5S,6R,15S)/i-18:0); PA(20:4(7E,9E,11Z,13E)-3OH(5S,6R,15S)/i-19:0); PA(20:4(7E,9E,11Z,13E)-3OH(5S,6R,15S)/i-20:0); PA(20:4(7E,9E,11Z,13E)-3OH(5S,6R,15S)/i-21:0); PA(20:4(7E,9E,11Z,13E)-3OH(5S,6R,15S)/i-22:0); PA(20:4(7E,9E,11Z,13E)-3OH(5S,6R,15S)/i-24:0); PA(20:4(7E,9E,11Z,13E)-3OH(5S,6R,15S)/P-16:0); PA(20:4(8Z,11Z,14Z,17Z)-2OH(5S,6R)/10:0); PA(20:4(8Z,11Z,14Z,17Z)-2OH(5S,6R)/12:0); PA(20:4(8Z,11Z,14Z,17Z)-2OH(5S,6R)/13:0); PA(20:4(8Z,11Z,14Z,17Z)-2OH(5S,6R)/14:0); PA(20:4(8Z,11Z,14Z,17Z)-2OH(5S,6R)/14:1(9Z)); PA(20:4(8Z,11Z,14Z,17Z)-2OH(5S,6R)/15:0); PA(20:4(8Z,11Z,14Z,17Z)-2OH(5S,6R)/16:0); PA(20:4(8Z,11Z,14Z,17Z)-2OH(5S,6R)/16:1(9Z)); PA(20:4(8Z,11Z,14Z,17Z)-2OH(5S,6R)/17:0); PA(20:4(8Z,11Z,14Z,17Z)-2OH(5S,6R)/18:0); PA(20:4(8Z,11Z,14Z,17Z)-2OH(5S,6R)/18:1(11Z)); PA(20:4(8Z,11Z,14Z,17Z)-2OH(5S,6R)/18:1(9Z)); PA(20:4(8Z,11Z,14Z,17Z)-2OH(5S,6R)/18:2(9Z,11Z)); PA(20:4(8Z,11Z,14Z,17Z)-2OH(5S,6R)/18:2(9Z,12Z)); PA(20:4(8Z,11Z,14Z,17Z)-2OH(5S,6R)/18:3(6Z,9Z,12Z)); PA(20:4(8Z,11Z,14Z,17Z)-2OH(5S,6R)/18:3(9Z,12Z,15Z)); PA(20:4(8Z,11Z,14Z,17Z)-2OH(5S,6R)/18:4(6Z,9Z,12Z,15Z)); PA(20:4(8Z,11Z,14Z,17Z)-2OH(5S,6R)/19:0); PA(20:4(8Z,11Z,14Z,17Z)-2OH(5S,6R)/19:2(10Z,13Z)); PA(20:4(8Z,11Z,14Z,17Z)-2OH(5S,6R)/20:0); PA(20:4(8Z,11Z,14Z,17Z)-2OH(5S,6R)/20:1(11Z)); PA(20:4(8Z,11Z,14Z,17Z)-2OH(5S,6R)/20:2(11Z,14Z)); PA(20:4(8Z,11Z,14Z,17Z)-2OH(5S,6R)/20:3(5Z,8Z,11Z)); PA(20:4(8Z,11Z,14Z,17Z)-2OH(5S,6R)/20:3(8Z,11Z,14Z)); PA(20:4(8Z,11Z,14Z,17Z)-2OH(5S,6R)/20:4(5Z,8Z,11Z,14Z)); PA(20:4(8Z,11Z,14Z,17Z)-2OH(5S,6R)/20:4(8Z,11Z,14Z,17Z)); PA(20:4(8Z,11Z,14Z,17Z)-2OH(5S,6R)/20:5(5Z,8Z,11Z,14Z,17Z)); PA(20:4(8Z,11Z,14Z,17Z)-2OH(5S,6R)/21:0); PA(20:4(8Z,11Z,14Z,17Z)-2OH(5S,6R)/22:0); PA(20:4(8Z,11Z,14Z,17Z)-2OH(5S,6R)/22:1(13Z)); PA(20:4(8Z,11Z,14Z,17Z)-2OH(5S,6R)/22:2(13Z,16Z)); PA(20:4(8Z,11Z,14Z,17Z)-2OH(5S,6R)/22:4(7Z,10Z,13Z,16Z)); PA(20:4(8Z,11Z,14Z,17Z)-2OH(5S,6R)/22:5(4Z,7Z,10Z,13Z,16Z)); PA(20:4(8Z,11Z,14Z,17Z)-2OH(5S,6R)/22:5(7Z,10Z,13Z,16Z,19Z)); PA(20:4(8Z,11Z,14Z,17Z)-2OH(5S,6R)/22:6(4Z,7Z,10Z,13Z,16Z,19Z)); PA(20:4(8Z,11Z,14Z,17Z)-2OH(5S,6R)/24:0); PA(20:4(8Z,11Z,14Z,17Z)-2OH(5S,6R)/24:1(15Z)); PA(20:4(8Z,11Z,14Z,17Z)-2OH(5S,6R)/2:0); PA(20:4(8Z,11Z,14Z,17Z)-2OH(5S,6R)/8:0); PA(20:4(8Z,11Z,14Z,17Z)-2OH(5S,6R)/a-13:0); PA(20:4(8Z,11Z,14Z,17Z)-2OH(5S,6R)/a-15:0); PA(20:4(8Z,11Z,14Z,17Z)-2OH(5S,6R)/a-17:0); PA(20:4(8Z,11Z,14Z,17Z)-2OH(5S,6R)/a-21:0); PA(20:4(8Z,11Z,14Z,17Z)-2OH(5S,6R)/a-25:0); PA(20:4(8Z,11Z,14Z,17Z)-2OH(5S,6R)/i-12:0); PA(20:4(8Z,11Z,14Z,17Z)-2OH(5S,6R)/i-13:0); PA(20:4(8Z,11Z,14Z,17Z)-2OH(5S,6R)/i-14:0); PA(20:4(8Z,11Z,14Z,17Z)-2OH(5S,6R)/i-15:0); PA(20:4(8Z,11Z,14Z,17Z)-2OH(5S,6R)/i-16:0); PA(20:4(8Z,11Z,14Z,17Z)-2OH(5S,6R)/i-17:0); PA(20:4(8Z,11Z,14Z,17Z)-2OH(5S,6R)/i-18:0); PA(20:4(8Z,11Z,14Z,17Z)-2OH(5S,6R)/i-19:0); PA(20:4(8Z,11Z,14Z,17Z)-2OH(5S,6R)/i-20:0); PA(20:4(8Z,11Z,14Z,17Z)-2OH(5S,6R)/i-21:0); PA(20:4(8Z,11Z,14Z,17Z)-2OH(5S,6R)/i-22:0); PA(20:4(8Z,11Z,14Z,17Z)-2OH(5S,6R)/i-24:0); PA(20:4(8Z,11Z,14Z,17Z)-2OH(5S,6R)/P-16:0); PA(20:4(8Z,11Z,14Z,17Z)/14:0); PA(20:4(8Z,11Z,14Z,17Z)/14:1(9Z)); PA(20:4(8Z,11Z,14Z,17Z)/15:0); PA(20:4(8Z,11Z,14Z,17Z)/16:0); PA(20:4(8Z,11Z,14Z,17Z)/16:1(9Z)); PA(20:4(8Z,11Z,14Z,17Z)/18:0); PA(20:4(8Z,11Z,14Z,17Z)/18:1(11Z)); PA(20:4(8Z,11Z,14Z,17Z)/18:1(12Z)-2OH(9,10)); PA(20:4(8Z,11Z,14Z,17Z)/18:1(12Z)-O(9S,10R)); PA(20:4(8Z,11Z,14Z,17Z)/18:1(9Z)); PA(20:4(8Z,11Z,14Z,17Z)/18:1(9Z)-O(12,13)); PA(20:4(8Z,11Z,14Z,17Z)/18:2(10E,12Z)+=O(9)); PA(20:4(8Z,11Z,14Z,17Z)/18:2(9Z,11E)+=O(13)); PA(20:4(8Z,11Z,14Z,17Z)/18:2(9Z,12Z)); PA(20:4(8Z,11Z,14Z,17Z)/18:3(10,12,15)-OH(9)); PA(20:4(8Z,11Z,14Z,17Z)/18:3(6Z,9Z,12Z)); PA(20:4(8Z,11Z,14Z,17Z)/18:3(9,11,15)-OH(13)); PA(20:4(8Z,11Z,14Z,17Z)/18:3(9Z,12Z,15Z)); PA(20:4(8Z,11Z,14Z,17Z)/18:4(6Z,9Z,12Z,15Z)); PA(20:4(8Z,11Z,14Z,17Z)/20:0); PA(20:4(8Z,11Z,14Z,17Z)/20:1(11Z)); PA(20:4(8Z,11Z,14Z,17Z)/20:2(11Z,14Z)); PA(20:4(8Z,11Z,14Z,17Z)/20:3(5Z,11Z,14Z)-O(8,9))

Protein: Arf-GAP with GTPase, ANK repeat and PH domain-containing protein 2 (gene AGAP2, UniProt Q99490, HMDBP01603, locus 12q14.1); also called AGAP-2, Centaurin-gamma-1, Cnt-g1, GGAP2, GTP-binding and GTPase-activating protein 2, PIKE, Phosphatidylinositol-3-kinase enhancer (part 6 of 11)